One subsystem of AGORA2 Blautia torques ERR1203966, a genome-scale metabolic model of Blautia torques ERR1203966, version 2.01: 4 reactions and 3 genes.

1. D-Fructose 1-Phosphate D-Glyceraldehyde-3-Phosphate-Lyase, EC 4.1.2.13
   D-Fructose 1-phosphate <=> Dihydroxyacetone phosphate + D-Glyceraldehyde  (cytosol)
   Genes: ERR1203966.contigs.RAST.CDS.439
   Rhea 30854; KEGG R02568; MetaNetX MNXR99460

2. Hexokinase (D-Mannose:ATP), EC 2.7.1.1, 2.7.1.7
   ATP + D-Mannose => ADP + H+ + D-Mannose 6-phosphate  (cytosol)
   Rhea 11031; KEGG R01326; MetaNetX MNXR95795

3. Mannose-6-Phosphate Isomerase, EC 5.3.1.8
   D-Mannose 6-phosphate <=> D-Fructose 6-phosphate  (cytosol)
   KEGG R01819; MetaNetX MNXR101382

4. Alpha-galactosidase (EC 3.2.1.22)
   H2O + mannotriose (beta-1,4) <=> D-Galactose + Melibiose  (cytosol)
   Genes: ERR1203966.contigs.RAST.CDS.737 or ERR1203966.contigs.RAST.CDS.884
   MetaNetX MNXR79744

Subsystem: Fructose and mannose metabolism